One subsystem of Pseudomonas_aeruginosa_T38079_SEED_model (liaochen1988/Source_code_for_Pseudomonas_Metabolomics_Paper), a genome-scale metabolic model of Pseudomonas aeruginosa: 5 reactions and 2 genes.
The model file names no subsystems; reactions are grouped by the subsystem or pathway that their identifiers have in BiGG, VMH, KEGG or MetaCyc, so a group may be only a fragment of its pathway.

1. sinapoyl aldehyde:NAD oxidoreductase, EC 1.2.1.68
   H2O + NAD + Sinapaldehyde <=> NADH + 2 H+ + Sinapate  (cytosol_0)
   Genes: fig|287.6628.peg.5429

2. sinapoyl aldehyde:NADP oxidoreductase, EC 1.2.1.68
   H2O + NADP + Sinapaldehyde <=> NADPH + 2 H+ + Sinapate  (cytosol_0)
   Genes: fig|287.6628.peg.5429

3. Coniferyl aldehyde:NAD oxidoreductase, EC 1.2.1.68
   H2O + NAD + Ferulaldehyde <=> NADH + 2 H+ + Ferulate  (cytosol_0)
   Genes: fig|287.6628.peg.5429

4. Coniferyl aldehyde:NADP oxidoreductase, EC 1.2.1.68
   H2O + NADP + Ferulaldehyde <=> NADPH + 2 H+ + Ferulate  (cytosol_0)
   Genes: fig|287.6628.peg.5429

5. Caffeoyl CoA quinate O 3 4 dihydroxycinnamoyltransferase, EC 2.3.1.133, 2.3.1.99, 3.1.2.-
   Quinate + Caffeoyl-CoA <=> CoA + Chlorogenate  (cytosol_0)
   Genes: fig|287.6628.peg.4501

Subsystem: Phenylpropanoid biosynthesis